A KEGG organism pathway
Organism: Planctobacterium marinum (Prokaryotes > Bacteria > other Gammaproteobacteria > Planctobacterium)
Genes are placed on KEGG's reference pathway by orthology. The organism may not use every step.
Only part of this genome's gene assignments is listed here.

[Reaction sequence 1]
1. ADP => dADP. dADP + Thioredoxin disulfide + H2O <=> Thioredoxin + ADP (R02017, EC 1.17.4.1). Catalysed by ribonucleoside-diphosphate reductase alpha chain: nrdA (MACH26_21880); ribonucleoside-diphosphate reductase beta chain: MACH26_21890.
2. dADP <=> dATP. ATP + dADP <=> ADP + dATP (R01137, EC 2.7.4.6). Catalysed by nucleoside-diphosphate kinase: ndk (MACH26_33650).
3. New starting compound: GDP => dGDP. dGDP + Thioredoxin disulfide + H2O <=> GDP + Thioredoxin (R02019, EC 1.17.4.1). Catalysed by ribonucleoside-diphosphate reductase alpha chain: nrdA; ribonucleoside-diphosphate reductase beta chain: MACH26_21890.
4. dGDP <=> dGTP. ATP + dGDP <=> ADP + dGTP (R01857, EC 2.7.4.6). Catalysed by nucleoside-diphosphate kinase: ndk.
5. New starting compound: CDP => dCDP. dCDP + Thioredoxin disulfide + H2O <=> Thioredoxin + CDP (R02024, EC 1.17.4.1). Catalysed by ribonucleoside-diphosphate reductase alpha chain: nrdA; ribonucleoside-diphosphate reductase beta chain: MACH26_21890.
6. dCDP <=> dCTP. ATP + dCDP <=> ADP + dCTP (R02326, EC 2.7.4.6). Catalysed by nucleoside-diphosphate kinase: ndk.
7. New starting compound: UDP <=> dUDP. dUDP + Thioredoxin disulfide + H2O <=> Thioredoxin + UDP (R02018, EC 1.17.4.1). Catalysed by ribonucleoside-diphosphate reductase alpha chain: nrdA; ribonucleoside-diphosphate reductase beta chain: MACH26_21890.
8. dUDP <=> dUTP. ATP + dUDP <=> ADP + dUTP (R02331, EC 2.7.4.6). Catalysed by nucleoside-diphosphate kinase: ndk.

[Reaction sequence 2]
1. UDP <=> dUDP. Reaction R02018 (nrdA, MACH26_21890), as in step 7 of reaction sequence 1.
2. dUDP <=> dUTP. Reaction R02331 (ndk), as in step 8 of reaction sequence 1.
3. dUTP => dUMP. dUTP + H2O <=> dUMP + Diphosphate (R02100, EC 3.6.1.23). Catalysed by dUTP diphosphatase: dut (MACH26_00480).
4. dUMP => dTMP. dUMP + 5,10-Methylenetetrahydrofolate <=> Dihydrofolate + dTMP (R02101, EC 2.1.1.45). Catalysed by thymidylate synthase: thyA (MACH26_10920).
5. dTMP => dTDP. ATP + dTMP <=> ADP + dTDP (R02094, EC 2.7.4.9). Catalysed by dTMP kinase: tmk (MACH26_24580).
6. dTDP <=> dTTP. ATP + dTDP <=> ADP + dTTP (R02093, EC 2.7.4.6). Catalysed by nucleoside-diphosphate kinase: ndk.

[Reaction sequence 3]
1. IMP => Xanthosine 5'-phosphate. IMP + NAD+ + H2O <=> Xanthosine 5'-phosphate + NADH + H+ (R01130, EC 1.1.1.205). Catalysed by IMP dehydrogenase: guaB (MACH26_33540).
2. Xanthosine 5'-phosphate => GMP. ATP + Xanthosine 5'-phosphate + Ammonia <=> AMP + Diphosphate + GMP (R01230, EC 6.3.5.2). Catalysed by GMP synthase (glutamine-hydrolysing): guaA_2 (MACH26_33530). Alternatively: ATP + Xanthosine 5'-phosphate + L-Glutamine + H2O <=> AMP + Diphosphate + GMP + L-Glutamate (R01231, EC 6.3.5.2). Catalysed by GMP synthase (glutamine-hydrolysing): guaA_2.
3. GMP <=> GDP. ATP + GMP <=> ADP + GDP (R00332, EC 2.7.4.8). Catalysed by guanylate kinase: gmk (MACH26_39450).
4. GDP <=> GTP. ATP + GDP <=> ADP + GTP (R00330, EC 2.7.4.6). Catalysed by nucleoside-diphosphate kinase: ndk.

[Reaction sequence 4]
1. UMP <=> UDP. ATP + UMP <=> ADP + UDP (R00158, EC 2.7.4.22). Catalysed by uridylate kinase: pyrH (MACH26_31130).
2. UDP <=> UTP. ATP + UDP <=> ADP + UTP (R00156, EC 2.7.4.6). Catalysed by nucleoside-diphosphate kinase: ndk.
3. UTP => CTP. ATP + UTP + Ammonia <=> ADP + Orthophosphate + CTP (R00571, EC 6.3.4.2). Catalysed by CTP synthase: pyrG (MACH26_24650). Alternatively: ATP + UTP + L-Glutamine + H2O <=> ADP + Orthophosphate + CTP + L-Glutamate (R00573, EC 6.3.4.2). Catalysed by CTP synthase: pyrG.
4. CTP <=> CDP. ATP + CDP <=> ADP + CTP (R00570, EC 2.7.4.6). Catalysed by nucleoside-diphosphate kinase: ndk.

[Reaction sequence 5 (genes listed for only part of it)]
1. AMP => IMP. Reaction R00181.
2. IMP => Inosine. IMP + H2O <=> Inosine + Orthophosphate (R01126, EC 3.1.3.5). Catalysed by 5'/3'-nucleotidase: surE (MACH26_10720).
3. From the substrate of step 1: AMP => Adenosine. AMP + H2O <=> Adenosine + Orthophosphate (R00183, EC 3.1.3.5). Catalysed by 5'/3'-nucleotidase: surE.
4. Adenosine => Inosine. Adenosine + H2O <=> Inosine + Ammonia (R01560, EC 3.5.4.4). Catalysed by adenosine deaminase: add (MACH26_23860); purine-nucleoside/S-methyl-5'-thioadenosine phosphorylase / adenosine deaminase: MACH26_27740.
5. Inosine <=> Hypoxanthine. Inosine + Orthophosphate <=> Hypoxanthine + alpha-D-Ribose 1-phosphate (R01863, EC 2.4.2.1). Catalysed by purine-nucleoside/S-methyl-5'-thioadenosine phosphorylase / adenosine deaminase: MACH26_27740.
6. Hypoxanthine => Xanthine. Hypoxanthine + NAD+ + H2O <=> Xanthine + NADH + H+ (R01768, EC 1.17.1.4). Catalysed by xanthine dehydrogenase small subunit: MACH26_19530; xanthine dehydrogenase large subunit: xdhB (MACH26_19520).
7. Xanthine => Urate. Xanthine + NAD+ + H2O <=> Urate + NADH + H+ (R02103, EC 1.17.1.4). Catalysed by xanthine dehydrogenase small subunit: MACH26_19530; xanthine dehydrogenase large subunit: xdhB.

[Reaction sequence 6]
1. IMP => N6-(1,2-Dicarboxyethyl)-AMP. GTP + IMP + L-Aspartate <=> GDP + Orthophosphate + N6-(1,2-Dicarboxyethyl)-AMP (R01135, EC 6.3.4.4). Catalysed by adenylosuccinate synthase: purA (MACH26_01880).
2. N6-(1,2-Dicarboxyethyl)-AMP => AMP. N6-(1,2-Dicarboxyethyl)-AMP <=> Fumarate + AMP (R01083, EC 4.3.2.2). Catalysed by adenylosuccinate lyase: purB (MACH26_16770).
3. AMP <=> ADP. ATP + AMP <=> 2 ADP (R00127, EC 2.7.4.3). Catalysed by adenylate kinase: adk (MACH26_12720).
4. ADP <=> ATP. ATP + NDP <=> ADP + Nucleoside triphosphate (R00331, EC 2.7.4.6). Catalysed by nucleoside-diphosphate kinase: ndk.

[Reaction sequence 7]
1. GMP => Guanosine. GMP + H2O <=> Guanosine + Orthophosphate (R01227, EC 3.1.3.5). Catalysed by 5'/3'-nucleotidase: surE.
2. Guanosine <=> Guanine. Guanosine + Orthophosphate <=> Guanine + alpha-D-Ribose 1-phosphate (R02147, EC 2.4.2.1). Catalysed by purine-nucleoside/S-methyl-5'-thioadenosine phosphorylase / adenosine deaminase: MACH26_27740.
3. Guanine => Xanthine. Guanine + H2O <=> Xanthine + Ammonia (R01676, EC 3.5.4.3). Catalysed by guanine deaminase: MACH26_19480.
4. Xanthine => Urate. Reaction R02103 (MACH26_19530, xdhB), as in step 7 of reaction sequence 5.

[Further reactions]
* AMP => Adenine. AMP + H2O <=> Adenine + D-Ribose 5-phosphate (R00182, EC 3.2.2.4). Catalysed by pyrimidine/purine-5'-nucleotide nucleosidase: MACH26_31630.
* Adenine <=> AMP. AMP + Diphosphate <=> Adenine + 5-Phospho-alpha-D-ribose 1-diphosphate (R00190, EC 2.4.2.7). Catalysed by adenine phosphoribosyltransferase: apt (MACH26_12670).
* dGTP => Deoxyguanosine. dGTP + H2O <=> Deoxyguanosine + Triphosphate (R01856, EC 3.1.5.1). Catalysed by dGTPase: MACH26_22740.
* dGMP => Deoxyguanosine. dGMP + H2O <=> Deoxyguanosine + Orthophosphate (R01968, EC 3.1.3.5, 3.1.3.89). Catalysed by 5'/3'-nucleotidase: surE; 5'-deoxynucleotidase: yfbR (MACH26_22730).
* dGMP <=> dGDP. ATP + dGMP <=> ADP + dGDP (R02090, EC 2.7.4.8). Catalysed by guanylate kinase: gmk.
* CMP => Cytosine. CMP + H2O <=> Cytosine + D-Ribose 5-phosphate (R00510, EC 3.2.2.10). Catalysed by pyrimidine/purine-5'-nucleotide nucleosidase: MACH26_31630.
* Cytosine => Uracil. Cytosine + H2O <=> Uracil + Ammonia (R00974, EC 3.5.4.1). Catalysed by cytosine/creatinine deaminase: MACH26_01290.
* Uracil => UMP. UMP + Diphosphate <=> Uracil + 5-Phospho-alpha-D-ribose 1-diphosphate (R00966, EC 2.4.2.9). Catalysed by uracil phosphoribosyltransferase: upp (MACH26_38080).
* UMP => Uridine. UMP + H2O <=> Uridine + Orthophosphate (R00963, EC 3.1.3.5). Catalysed by 5'/3'-nucleotidase: surE.
* Uridine => UMP. ATP + Uridine <=> ADP + UMP (R00964, EC 2.7.1.48). Catalysed by uridine kinase: udk_1 (MACH26_08950).
* UMP => Uracil. UMP + H2O <=> Uracil + D-Ribose 5-phosphate (R12955, EC 3.2.2.10). Catalysed by pyrimidine/purine-5'-nucleotide nucleosidase: MACH26_31630.
* Uridine => UMP. GTP + Uridine <=> GDP + UMP (R00968, EC 2.7.1.48). Catalysed by uridine kinase: udk_1.
* CMP => Cytidine. CMP + H2O <=> Cytidine + Orthophosphate (R00511, EC 3.1.3.5). Catalysed by 5'/3'-nucleotidase: surE.
* Cytidine => CMP. ATP + Cytidine <=> ADP + CMP (R00513, EC 2.7.1.48). Catalysed by uridine kinase: udk_1.
* CMP <=> CDP. ATP + CMP <=> ADP + CDP (R00512, EC 2.7.4.25). Catalysed by CMP/dCMP kinase: cmk (MACH26_21830).
* Cytidine => CMP. GTP + Cytidine <=> GDP + CMP (R00517, EC 2.7.1.48). Catalysed by uridine kinase: udk_1.
* dUMP => dUDP. ATP + dUMP <=> ADP + dUDP (R02098, EC 2.7.4.9). Catalysed by dTMP kinase: tmk.
* dUMP => Deoxyuridine. dUMP + H2O <=> Deoxyuridine + Orthophosphate (R02102, EC 3.1.3.5, 3.1.3.89). Catalysed by 5'/3'-nucleotidase: surE; 5'-deoxynucleotidase: yfbR.
* Deoxyuridine => dUMP. ATP + Deoxyuridine <=> ADP + dUMP (R02099, EC 2.7.1.21). Catalysed by thymidine kinase: tdk (MACH26_29070).
* dCMP => Deoxycytidine. dCMP + H2O <=> Deoxycytidine + Orthophosphate (R01664, EC 3.1.3.5, 3.1.3.89). Catalysed by 5'/3'-nucleotidase: surE; 5'-deoxynucleotidase: yfbR.
* dCMP <=> dCDP. ATP + dCMP <=> ADP + dCDP (R01665, EC 2.7.4.25). Catalysed by CMP/dCMP kinase: cmk.
* dCTP => dUTP. dCTP + H2O <=> dUTP + Ammonia (R02325, EC 3.5.4.13). Catalysed by dCTP deaminase: dcd (MACH26_13680).
* dTMP => Thymidine. dTMP + H2O <=> Thymidine + Orthophosphate (R01569, EC 3.1.3.5, 3.1.3.89). Catalysed by 5'/3'-nucleotidase: surE; 5'-deoxynucleotidase: yfbR.
* Thymidine => dTMP. ATP + Thymidine <=> ADP + dTMP (R01567, EC 2.7.1.21). Catalysed by thymidine kinase: tdk.
* dTMP => Thymine. dTMP + H2O <=> Thymine + 2-Deoxy-D-ribose 1-phosphate (R12956, EC 3.2.2.10). Catalysed by pyrimidine/purine-5'-nucleotide nucleosidase: MACH26_31630.
* dTTP => dTMP. dTTP + H2O <=> dTMP + Diphosphate (R11323, EC 3.6.1.9). Catalysed by nucleoside triphosphate diphosphatase: mazG (MACH26_10600).
* Inosine <=> IMP. ATP + Inosine <=> ADP + IMP (R01131, EC 2.7.1.73). Catalysed by inosine kinase: gsk (MACH26_35600).
* Adenosine <=> Adenine. Adenosine + Orthophosphate <=> Adenine + alpha-D-Ribose 1-phosphate (R01561, EC 2.4.2.1). Catalysed by purine-nucleoside/S-methyl-5'-thioadenosine phosphorylase / adenosine deaminase: MACH26_27740.
* Xanthosine 5'-phosphate => Xanthosine. Xanthosine 5'-phosphate + H2O <=> Xanthosine + Orthophosphate (R02719, EC 3.1.3.5). Catalysed by 5'/3'-nucleotidase: surE.
* ATP => AMP. ATP + H2O <=> AMP + Diphosphate (R00087, EC 3.6.1.9). Catalysed by nucleoside triphosphate diphosphatase: mazG.
* GTP => GMP. GTP + H2O <=> GMP + Diphosphate (R00426, EC 3.6.1.9). Catalysed by nucleoside triphosphate diphosphatase: mazG.
* UTP => UMP. UTP + H2O <=> UMP + Diphosphate (R00662, EC 3.6.1.9). Catalysed by nucleoside triphosphate diphosphatase: mazG.
* CTP => CMP. CTP + H2O <=> CMP + Diphosphate (R00515, EC 3.6.1.9). Catalysed by nucleoside triphosphate diphosphatase: mazG.
* Guanosine <=> GMP. ATP + Guanosine <=> ADP + GMP (R01228, EC 2.7.1.73). Catalysed by inosine kinase: gsk.
* XTP => Xanthosine 5'-phosphate. XTP + H2O <=> Xanthosine 5'-phosphate + Diphosphate (R02720, EC 3.6.1.66). Catalysed by XTP/dITP diphosphohydrolase: MACH26_24800.
* dIDP <=> dITP. ATP + dIDP <=> ADP + dITP (R03530, EC 2.7.4.6). Catalysed by nucleoside-diphosphate kinase: ndk.
* dITP => 2'-Deoxyinosine 5'-phosphate. dITP + H2O <=> 2'-Deoxyinosine 5'-phosphate + Diphosphate (R03531, EC 3.6.1.66). Catalysed by XTP/dITP diphosphohydrolase: MACH26_24800.
* 2'-Deoxyinosine 5'-phosphate => Deoxyinosine. 2'-Deoxyinosine 5'-phosphate + H2O <=> Deoxyinosine + Orthophosphate (R12958, EC 3.1.3.5, 3.1.3.89). Catalysed by 5'/3'-nucleotidase: surE; 5'-deoxynucleotidase: yfbR.
* IDP <=> ITP. ATP + IDP <=> ADP + ITP (R00722, EC 2.7.4.6). Catalysed by nucleoside-diphosphate kinase: ndk.
* dAMP <=> dADP. ATP + dAMP <=> ADP + dADP (R01547, EC 2.7.4.3). Catalysed by adenylate kinase: adk.
* dAMP => Deoxyadenosine. dAMP + H2O <=> Deoxyadenosine + Orthophosphate (R02088, EC 3.1.3.5, 3.1.3.89). Catalysed by 5'/3'-nucleotidase: surE; 5'-deoxynucleotidase: yfbR.
* Deoxyadenosine => Deoxyinosine. Deoxyadenosine + H2O <=> Deoxyinosine + Ammonia (R02556, EC 3.5.4.4). Catalysed by adenosine deaminase: add.

This pathway is Nucleotide metabolism - Planctobacterium marinum.
KEGG pathway pmaw01232
Class: Pathway map

[Modules complete in this genome]
* Adenine ribonucleotide biosynthesis, IMP => ADP,ATP (M00049)
* Guanine ribonucleotide biosynthesis, IMP => GDP,GTP (M00050)
* Pyrimidine ribonucleotide biosynthesis, UMP => UDP/UTP,CDP/CTP (M00052)
* Deoxyribonucleotide biosynthesis, ADP/GDP/CDP/UDP => dATP/dGTP/dCTP/dUTP (M00053)
* Pyrimidine deoxyribonucleotide biosynthesis, UDP => dTTP (M00938)
* Guanine ribonucleotide degradation, GMP => Urate (M00959)
* Adenine ribonucleotide degradation, AMP => Urate (M00958)
